# Metabolic pathways - Kingella oralis (part 1 of 4)
KEGG pathway koa01100
Organism: Kingella oralis (Prokaryotes > Bacteria > Betaproteobacteria > Kingella)
Genes are placed on KEGG's reference pathway by orthology. The organism may not use every step.
Only part of this genome's gene assignments is listed here.
Class: Pathway map

Fatty acid biosynthesis, elongation (module M00083, complete in this genome):
1) Acetyl-[acyl-carrier protein] + Malonyl-[acyl-carrier protein] <=> Acetoacetyl-[acp]. Acetyl-[acyl-carrier protein] + Malonyl-[acyl-carrier protein] <=> Acetoacetyl-[acp] + CO2 + Acyl-carrier protein (R04355, EC 2.3.1.179). Catalysed by 3-oxoacyl-[acyl-carrier-protein] synthase II: H3L93_00990, fabF (H3L93_01345).
2) Acetoacetyl-[acp] <=> (3R)-3-Hydroxybutanoyl-[acyl-carrier protein]. (3R)-3-Hydroxybutanoyl-[acyl-carrier protein] + NADP+ <=> Acetoacetyl-[acp] + NADPH + H+ (R04533, EC 1.1.1.100). Catalysed by 3-oxoacyl-[acyl-carrier protein] reductase: fabG (H3L93_00985), fabG (H3L93_03610).
3) (3R)-3-Hydroxybutanoyl-[acyl-carrier protein] <=> But-2-enoyl-[acyl-carrier protein]. (3R)-3-Hydroxybutanoyl-[acyl-carrier protein] <=> But-2-enoyl-[acyl-carrier protein] + H2O (R04428, EC 4.2.1.59). Catalysed by 3-hydroxyacyl-[acyl-carrier protein] dehydratase / trans-2-decenoyl-[acyl-carrier protein] isomerase: fabA (H3L93_00275); 3-hydroxyacyl-[acyl-carrier-protein] dehydratase: fabZ (H3L93_12145).
4) But-2-enoyl-[acyl-carrier protein] <=> Butyryl-[acp]. Butyryl-[acp] + NAD+ <=> But-2-enoyl-[acyl-carrier protein] + NADH + H+ (R04429, EC 1.3.1.9). Catalysed by enoyl-[acyl-carrier protein] reductase I: fabI (H3L93_05695). Alternatively: Butyryl-[acp] + NADP+ <=> But-2-enoyl-[acyl-carrier protein] + NADPH + H+ (R04430, EC 1.3.1.10). Catalysed by enoyl-[acyl-carrier protein] reductase I: fabI.
5) Butyryl-[acp] + Malonyl-[acyl-carrier protein] <=> 3-Oxohexanoyl-[acp]. Butyryl-[acp] + Malonyl-[acyl-carrier protein] <=> 3-Oxohexanoyl-[acp] + CO2 + Acyl-carrier protein (R04952, EC 2.3.1.179). Catalysed by 3-oxoacyl-[acyl-carrier-protein] synthase II: H3L93_00990, fabF.
6) 3-Oxohexanoyl-[acp] <=> (3R)-3-Hydroxyhexanoyl-[acyl-carrier protein]. (3R)-3-Hydroxyhexanoyl-[acyl-carrier protein] + NADP+ <=> 3-Oxohexanoyl-[acp] + NADPH + H+ (R04953, EC 1.1.1.100). Catalysed by 3-oxoacyl-[acyl-carrier protein] reductase: fabG.
7) (3R)-3-Hydroxyhexanoyl-[acyl-carrier protein] <=> trans-Hex-2-enoyl-[acp]. (3R)-3-Hydroxyhexanoyl-[acyl-carrier protein] <=> trans-Hex-2-enoyl-[acp] + H2O (R04954, EC 4.2.1.59). Catalysed by 3-hydroxyacyl-[acyl-carrier protein] dehydratase / trans-2-decenoyl-[acyl-carrier protein] isomerase: fabA; 3-hydroxyacyl-[acyl-carrier-protein] dehydratase: fabZ.
8) trans-Hex-2-enoyl-[acp] <=> Hexanoyl-[acp]. Hexanoyl-[acp] + NAD+ <=> trans-Hex-2-enoyl-[acp] + NADH + H+ (R04955, EC 1.3.1.9). Catalysed by enoyl-[acyl-carrier protein] reductase I: fabI. Alternatively: Hexanoyl-[acp] + NADP+ <=> trans-Hex-2-enoyl-[acp] + NADPH + H+ (R04956, EC 1.3.1.10). Catalysed by enoyl-[acyl-carrier protein] reductase I: fabI.
9) Hexanoyl-[acp] + Malonyl-[acyl-carrier protein] <=> 3-Oxooctanoyl-[acp]. Hexanoyl-[acp] + Malonyl-[acyl-carrier protein] <=> 3-Oxooctanoyl-[acp] + CO2 + Acyl-carrier protein (R04957, EC 2.3.1.179). Catalysed by 3-oxoacyl-[acyl-carrier-protein] synthase II: H3L93_00990, fabF.
10) 3-Oxooctanoyl-[acp] <=> (3R)-3-Hydroxyoctanoyl-[acyl-carrier protein]. (3R)-3-Hydroxyoctanoyl-[acyl-carrier protein] + NADP+ <=> 3-Oxooctanoyl-[acp] + NADPH + H+ (R04536, EC 1.1.1.100). Catalysed by 3-oxoacyl-[acyl-carrier protein] reductase: fabG.
11) (3R)-3-Hydroxyoctanoyl-[acyl-carrier protein] <=> trans-Oct-2-enoyl-[acp]. (3R)-3-Hydroxyoctanoyl-[acyl-carrier protein] <=> trans-Oct-2-enoyl-[acp] + H2O (R04537, EC 4.2.1.59). Catalysed by 3-hydroxyacyl-[acyl-carrier protein] dehydratase / trans-2-decenoyl-[acyl-carrier protein] isomerase: fabA; 3-hydroxyacyl-[acyl-carrier-protein] dehydratase: fabZ.
12) trans-Oct-2-enoyl-[acp] <=> Octanoyl-[acp]. Octanoyl-[acp] + NAD+ <=> trans-Oct-2-enoyl-[acp] + NADH + H+ (R04958, EC 1.3.1.9). Catalysed by enoyl-[acyl-carrier protein] reductase I: fabI. Alternatively: Octanoyl-[acp] + NADP+ <=> trans-Oct-2-enoyl-[acp] + NADPH + H+ (R04959, EC 1.3.1.10). Catalysed by enoyl-[acyl-carrier protein] reductase I: fabI.
13) Octanoyl-[acp] + Malonyl-[acyl-carrier protein] <=> 3-Oxodecanoyl-[acp]. Octanoyl-[acp] + Malonyl-[acyl-carrier protein] <=> 3-Oxodecanoyl-[acp] + CO2 + Acyl-carrier protein (R04960, EC 2.3.1.179). Catalysed by 3-oxoacyl-[acyl-carrier-protein] synthase II: H3L93_00990, fabF.
14) 3-Oxodecanoyl-[acp] <=> (3R)-3-Hydroxydecanoyl-[acyl-carrier protein]. (3R)-3-Hydroxydecanoyl-[acyl-carrier protein] + NADP+ <=> 3-Oxodecanoyl-[acp] + NADPH (R04534, EC 1.1.1.100). Catalysed by 3-oxoacyl-[acyl-carrier protein] reductase: fabG.
15) (3R)-3-Hydroxydecanoyl-[acyl-carrier protein] <=> trans-Dec-2-enoyl-[acp]. (3R)-3-Hydroxydecanoyl-[acyl-carrier protein] <=> trans-Dec-2-enoyl-[acp] + H2O (R04535, EC 4.2.1.59). Catalysed by 3-hydroxyacyl-[acyl-carrier protein] dehydratase / trans-2-decenoyl-[acyl-carrier protein] isomerase: fabA; 3-hydroxyacyl-[acyl-carrier-protein] dehydratase: fabZ.
16) trans-Dec-2-enoyl-[acp] <=> Decanoyl-[acp]. Decanoyl-[acp] + NAD+ <=> trans-Dec-2-enoyl-[acp] + NADH + H+ (R04961, EC 1.3.1.9). Catalysed by enoyl-[acyl-carrier protein] reductase I: fabI. Alternatively: Decanoyl-[acp] + NADP+ <=> trans-Dec-2-enoyl-[acp] + NADPH + H+ (R04962, EC 1.3.1.10). Catalysed by enoyl-[acyl-carrier protein] reductase I: fabI.
17) Decanoyl-[acp] + Malonyl-[acyl-carrier protein] <=> 3-Oxododecanoyl-[acp]. Decanoyl-[acp] + Malonyl-[acyl-carrier protein] <=> 3-Oxododecanoyl-[acp] + CO2 + Acyl-carrier protein (R04963, EC 2.3.1.179). Catalysed by 3-oxoacyl-[acyl-carrier-protein] synthase II: H3L93_00990, fabF.
18) 3-Oxododecanoyl-[acp] <=> (3R)-3-Hydroxydodecanoyl-[acyl-carrier protein]. (3R)-3-Hydroxydodecanoyl-[acyl-carrier protein] + NADP+ <=> 3-Oxododecanoyl-[acp] + NADPH + H+ (R04964, EC 1.1.1.100). Catalysed by 3-oxoacyl-[acyl-carrier protein] reductase: fabG.
19) (3R)-3-Hydroxydodecanoyl-[acyl-carrier protein] <=> trans-Dodec-2-enoyl-[acp]. (3R)-3-Hydroxydodecanoyl-[acyl-carrier protein] <=> trans-Dodec-2-enoyl-[acp] + H2O (R04965, EC 4.2.1.59). Catalysed by 3-hydroxyacyl-[acyl-carrier protein] dehydratase / trans-2-decenoyl-[acyl-carrier protein] isomerase: fabA; 3-hydroxyacyl-[acyl-carrier-protein] dehydratase: fabZ.
20) trans-Dodec-2-enoyl-[acp] <=> Dodecanoyl-[acyl-carrier protein]. Dodecanoyl-[acyl-carrier protein] + NAD+ <=> trans-Dodec-2-enoyl-[acp] + NADH + H+ (R04724, EC 1.3.1.9). Catalysed by enoyl-[acyl-carrier protein] reductase I: fabI. Alternatively: Dodecanoyl-[acyl-carrier protein] + NADP+ <=> trans-Dodec-2-enoyl-[acp] + NADPH + H+ (R04725, EC 1.3.1.10). Catalysed by enoyl-[acyl-carrier protein] reductase I: fabI.
21) Dodecanoyl-[acyl-carrier protein] + Malonyl-[acyl-carrier protein] <=> 3-Oxotetradecanoyl-[acp]. Dodecanoyl-[acyl-carrier protein] + Malonyl-[acyl-carrier protein] <=> 3-Oxotetradecanoyl-[acp] + CO2 + Acyl-carrier protein (R04726, EC 2.3.1.179). Catalysed by 3-oxoacyl-[acyl-carrier-protein] synthase II: H3L93_00990, fabF.
22) 3-Oxotetradecanoyl-[acp] <=> (3R)-3-Hydroxytetradecanoyl-[acyl-carrier protein]. (3R)-3-Hydroxytetradecanoyl-[acyl-carrier protein] + NADP+ <=> 3-Oxotetradecanoyl-[acp] + NADPH + H+ (R04566, EC 1.1.1.100). Catalysed by 3-oxoacyl-[acyl-carrier protein] reductase: fabG.
23) (3R)-3-Hydroxytetradecanoyl-[acyl-carrier protein] <=> trans-Tetradec-2-enoyl-[acp]. (3R)-3-Hydroxytetradecanoyl-[acyl-carrier protein] <=> trans-Tetradec-2-enoyl-[acp] + H2O (R04568, EC 4.2.1.59). Catalysed by 3-hydroxyacyl-[acyl-carrier protein] dehydratase / trans-2-decenoyl-[acyl-carrier protein] isomerase: fabA; 3-hydroxyacyl-[acyl-carrier-protein] dehydratase: fabZ.
24) trans-Tetradec-2-enoyl-[acp] <=> Tetradecanoyl-[acp]. Tetradecanoyl-[acp] + NAD+ <=> trans-Tetradec-2-enoyl-[acp] + NADH + H+ (R04966, EC 1.3.1.9). Catalysed by enoyl-[acyl-carrier protein] reductase I: fabI. Alternatively: Tetradecanoyl-[acp] + NADP+ <=> trans-Tetradec-2-enoyl-[acp] + NADPH + H+ (R04967, EC 1.3.1.10). Catalysed by enoyl-[acyl-carrier protein] reductase I: fabI.
25) Tetradecanoyl-[acp] + Malonyl-[acyl-carrier protein] <=> 3-Oxohexadecanoyl-[acp]. Tetradecanoyl-[acp] + Malonyl-[acyl-carrier protein] <=> 3-Oxohexadecanoyl-[acp] + CO2 + Acyl-carrier protein (R04968, EC 2.3.1.179). Catalysed by 3-oxoacyl-[acyl-carrier-protein] synthase II: H3L93_00990, fabF.
26) 3-Oxohexadecanoyl-[acp] <=> (3R)-3-Hydroxypalmitoyl-[acyl-carrier protein]. (3R)-3-Hydroxypalmitoyl-[acyl-carrier protein] + NADP+ <=> 3-Oxohexadecanoyl-[acp] + NADPH + H+ (R04543, EC 1.1.1.100). Catalysed by 3-oxoacyl-[acyl-carrier protein] reductase: fabG.
27) (3R)-3-Hydroxypalmitoyl-[acyl-carrier protein] <=> trans-Hexadec-2-enoyl-[acp]. (3R)-3-Hydroxypalmitoyl-[acyl-carrier protein] <=> trans-Hexadec-2-enoyl-[acp] + H2O (R04544, EC 4.2.1.59). Catalysed by 3-hydroxyacyl-[acyl-carrier protein] dehydratase / trans-2-decenoyl-[acyl-carrier protein] isomerase: fabA; 3-hydroxyacyl-[acyl-carrier-protein] dehydratase: fabZ.
28) trans-Hexadec-2-enoyl-[acp] <=> Hexadecanoyl-[acp]. Hexadecanoyl-[acp] + NAD+ <=> trans-Hexadec-2-enoyl-[acp] + NADH + H+ (R04969, EC 1.3.1.9). Catalysed by enoyl-[acyl-carrier protein] reductase I: fabI. Alternatively: Hexadecanoyl-[acp] + NADP+ <=> trans-Hexadec-2-enoyl-[acp] + NADPH + H+ (R04970, EC 1.3.1.10). Catalysed by enoyl-[acyl-carrier protein] reductase I: fabI.

Pentose phosphate pathway (Pentose phosphate cycle) (module M00004, complete in this genome):
1) beta-D-Glucose 6-phosphate <=> D-Glucono-1,5-lactone 6-phosphate. beta-D-Glucose 6-phosphate + NADP+ <=> D-Glucono-1,5-lactone 6-phosphate + NADPH + H+ (R02736, EC 1.1.1.363, 1.1.1.49). Catalysed by glucose-6-phosphate 1-dehydrogenase: zwf (H3L93_11045). Alternatively: beta-D-Glucose 6-phosphate + NAD+ <=> D-Glucono-1,5-lactone 6-phosphate + NADH + H+ (R10907, EC 1.1.1.363). Catalysed by glucose-6-phosphate 1-dehydrogenase: zwf.
2) D-Glucono-1,5-lactone 6-phosphate <=> 6-Phospho-D-gluconate. D-Glucono-1,5-lactone 6-phosphate + H2O <=> 6-Phospho-D-gluconate (R02035, EC 3.1.1.31). Catalysed by 6-phosphogluconolactonase: pgl (H3L93_12325).
3) 6-Phospho-D-gluconate <=> D-Ribulose 5-phosphate. 6-Phospho-D-gluconate + NADP+ <=> D-Ribulose 5-phosphate + CO2 + NADPH + H+ (R01528, EC 1.1.1.44). Catalysed by 6-phosphogluconate dehydrogenase: gnd (H3L93_12130). Alternatively: 6-Phospho-D-gluconate + NAD+ <=> D-Ribulose 5-phosphate + CO2 + NADH + H+ (R10221, EC 1.1.1.343). Catalysed by 6-phosphogluconate dehydrogenase: gnd.
4) D-Ribulose 5-phosphate <=> D-Xylulose 5-phosphate (R01529, EC 5.1.3.1). Catalysed by ribulose-phosphate 3-epimerase: rpe (H3L93_06150).
5) From the product of step 3: D-Ribulose 5-phosphate <=> D-Ribose 5-phosphate. D-Ribose 5-phosphate <=> D-Ribulose 5-phosphate (R01056, EC 5.3.1.6). Catalysed by ribose 5-phosphate isomerase A: rpiA (H3L93_12815); ribose 5-phosphate isomerase B: H3L93_12615.
6) D-Ribose 5-phosphate + D-Xylulose 5-phosphate <=> Sedoheptulose 7-phosphate + D-Glyceraldehyde 3-phosphate. Sedoheptulose 7-phosphate + D-Glyceraldehyde 3-phosphate <=> D-Ribose 5-phosphate + D-Xylulose 5-phosphate (R01641, EC 2.2.1.1). Catalysed by transketolase: tkt (H3L93_03855).
7) Sedoheptulose 7-phosphate + D-Glyceraldehyde 3-phosphate <=> D-Erythrose 4-phosphate + D-Fructose 6-phosphate (R08575, EC 2.2.1.2). Catalysed by transaldolase: tal (H3L93_01945).
8) D-Erythrose 4-phosphate + D-Xylulose 5-phosphate <=> D-Fructose 6-phosphate + D-Glyceraldehyde 3-phosphate. D-Fructose 6-phosphate + D-Glyceraldehyde 3-phosphate <=> D-Erythrose 4-phosphate + D-Xylulose 5-phosphate (R01067, EC 2.2.1.1). Catalysed by transketolase: tkt.
9) D-Fructose 6-phosphate <=> alpha-D-Glucose 6-phosphate. alpha-D-Glucose 6-phosphate <=> D-Fructose 6-phosphate (R13199, EC 5.3.1.9). Catalysed by glucose-6-phosphate isomerase: pgi (H3L93_11775).
10) alpha-D-Glucose 6-phosphate <=> beta-D-Glucose 6-phosphate (R02739, EC 5.3.1.9). Catalysed by glucose-6-phosphate isomerase: pgi.

Valine/isoleucine biosynthesis, pyruvate => valine / 2-oxobutanoate => isoleucine (module M00019, complete in this genome):
1) Pyruvate <=> (S)-2-Acetolactate. (S)-2-Acetolactate + CO2 <=> 2 Pyruvate (R00226, EC 2.2.1.6). Catalysed by acetolactate synthase I/II/III large subunit: ilvB (H3L93_04980); acetolactate synthase I/III small subunit: ilvN (H3L93_04975).
2) (S)-2-Acetolactate <=> 3-Hydroxy-3-methyl-2-oxobutanoic acid (R05071, EC 1.1.1.86). Catalysed by ketol-acid reductoisomerase: ilvC (H3L93_04495).
3) 3-Hydroxy-3-methyl-2-oxobutanoic acid => (R)-2,3-Dihydroxy-3-methylbutanoate. (R)-2,3-Dihydroxy-3-methylbutanoate + NADP+ <=> 3-Hydroxy-3-methyl-2-oxobutanoic acid + NADPH + H+ (R04440, EC 1.1.1.86). Catalysed by ketol-acid reductoisomerase: ilvC.
* Alternative to steps 2-3: (S)-2-Acetolactate => (R)-2,3-Dihydroxy-3-methylbutanoate. (R)-2,3-Dihydroxy-3-methylbutanoate + NADP+ <=> (S)-2-Acetolactate + NADPH + H+ (R04439, EC 1.1.1.86). Catalysed by ketol-acid reductoisomerase: ilvC.
4) (R)-2,3-Dihydroxy-3-methylbutanoate <=> 3-Methyl-2-oxobutanoic acid. (R)-2,3-Dihydroxy-3-methylbutanoate <=> 3-Methyl-2-oxobutanoic acid + H2O (R04441, EC 4.2.1.9). Catalysed by dihydroxy-acid dehydratase: ilvD (H3L93_11500).
5) 3-Methyl-2-oxobutanoic acid <=> L-Valine. L-Valine + 2-Oxoglutarate <=> 3-Methyl-2-oxobutanoic acid + L-Glutamate (R01214, EC 2.6.1.42). Catalysed by branched-chain amino acid aminotransferase: ilvE (H3L93_01705).
6) New starting compound: 2-Oxobutanoate <=> (S)-2-Aceto-2-hydroxybutanoate. Pyruvate + 2-Oxobutanoate <=> (S)-2-Aceto-2-hydroxybutanoate + CO2 (R08648, EC 2.2.1.6). Catalysed by acetolactate synthase I/II/III large subunit: ilvB; acetolactate synthase I/III small subunit: ilvN.
7) (S)-2-Aceto-2-hydroxybutanoate <=> (R)-3-Hydroxy-3-methyl-2-oxopentanoate (R05069, EC 1.1.1.86). Catalysed by ketol-acid reductoisomerase: ilvC.
8) (R)-3-Hydroxy-3-methyl-2-oxopentanoate => (R)-2,3-Dihydroxy-3-methylpentanoate. (R)-2,3-Dihydroxy-3-methylpentanoate + NADP+ <=> (R)-3-Hydroxy-3-methyl-2-oxopentanoate + NADPH + H+ (R05068, EC 1.1.1.86). Catalysed by ketol-acid reductoisomerase: ilvC.
9) (R)-2,3-Dihydroxy-3-methylpentanoate <=> (S)-3-Methyl-2-oxopentanoic acid. (R)-2,3-Dihydroxy-3-methylpentanoate <=> (S)-3-Methyl-2-oxopentanoic acid + H2O (R05070, EC 4.2.1.9). Catalysed by dihydroxy-acid dehydratase: ilvD.
10) (S)-3-Methyl-2-oxopentanoic acid <=> L-Isoleucine. L-Isoleucine + 2-Oxoglutarate <=> (S)-3-Methyl-2-oxopentanoic acid + L-Glutamate (R02199, EC 2.6.1.42). Catalysed by branched-chain amino acid aminotransferase: ilvE.

De novo purine biosynthesis, PRPP + glutamine => IMP (module M00048, complete in this genome):
1) 5-Phospho-alpha-D-ribose 1-diphosphate + L-Glutamine <=> 5-Phosphoribosylamine. 5-Phosphoribosylamine + Diphosphate + L-Glutamate <=> L-Glutamine + 5-Phospho-alpha-D-ribose 1-diphosphate + H2O (R01072, EC 2.4.2.14). Catalysed by amidophosphoribosyltransferase: purF (H3L93_08350).
2) 5-Phosphoribosylamine <=> 5'-Phosphoribosylglycinamide. ATP + 5-Phosphoribosylamine + Glycine <=> ADP + Orthophosphate + 5'-Phosphoribosylglycinamide (R04144, EC 6.3.4.13). Catalysed by phosphoribosylamine---glycine ligase: purD (H3L93_12460).
3) 5'-Phosphoribosylglycinamide <=> 5'-Phosphoribosyl-N-formylglycinamide. 10-Formyltetrahydrofolate + 5'-Phosphoribosylglycinamide <=> Tetrahydrofolate + 5'-Phosphoribosyl-N-formylglycinamide (R04325, EC 2.1.2.2). Catalysed by phosphoribosylglycinamide formyltransferase 1: H3L93_04110.
4) 5'-Phosphoribosyl-N-formylglycinamide <=> 2-(Formamido)-N1-(5'-phosphoribosyl)acetamidine. ATP + 5'-Phosphoribosyl-N-formylglycinamide + L-Glutamine + H2O <=> ADP + Orthophosphate + 2-(Formamido)-N1-(5'-phosphoribosyl)acetamidine + L-Glutamate (R04463, EC 6.3.5.3). Catalysed by phosphoribosylformylglycinamidine synthase: purL (H3L93_05475).
5) 2-(Formamido)-N1-(5'-phosphoribosyl)acetamidine <=> Aminoimidazole ribotide. ATP + 2-(Formamido)-N1-(5'-phosphoribosyl)acetamidine <=> ADP + Orthophosphate + Aminoimidazole ribotide (R04208, EC 6.3.3.1). Catalysed by phosphoribosylformylglycinamidine cyclo-ligase: purM (H3L93_04765).
6) Aminoimidazole ribotide <=> 5-Carboxyamino-1-(5-phospho-D-ribosyl)imidazole. Reaction R07404.
7) 5-Carboxyamino-1-(5-phospho-D-ribosyl)imidazole <=> 1-(5-Phospho-D-ribosyl)-5-amino-4-imidazolecarboxylate (R07405, EC 5.4.99.18). Catalysed by 5-(carboxyamino)imidazole ribonucleotide mutase: purE (H3L93_06335).
8) 1-(5-Phospho-D-ribosyl)-5-amino-4-imidazolecarboxylate <=> 1-(5'-Phosphoribosyl)-5-amino-4-(N-succinocarboxamide)-imidazole. Reaction R04591.
9) 1-(5'-Phosphoribosyl)-5-amino-4-(N-succinocarboxamide)-imidazole <=> 1-(5'-Phosphoribosyl)-5-amino-4-imidazolecarboxamide. 1-(5'-Phosphoribosyl)-5-amino-4-(N-succinocarboxamide)-imidazole <=> Fumarate + 1-(5'-Phosphoribosyl)-5-amino-4-imidazolecarboxamide (R04559, EC 4.3.2.2). Catalysed by adenylosuccinate lyase: purB (H3L93_03055).
10) 1-(5'-Phosphoribosyl)-5-amino-4-imidazolecarboxamide <=> 1-(5'-Phosphoribosyl)-5-formamido-4-imidazolecarboxamide. 10-Formyltetrahydrofolate + 1-(5'-Phosphoribosyl)-5-amino-4-imidazolecarboxamide <=> Tetrahydrofolate + 1-(5'-Phosphoribosyl)-5-formamido-4-imidazolecarboxamide (R04560, EC 2.1.2.3). Catalysed by phosphoribosylaminoimidazolecarboxamide formyltransferase / IMP cyclohydrolase: purH (H3L93_04675).
11) 1-(5'-Phosphoribosyl)-5-formamido-4-imidazolecarboxamide <=> IMP. IMP + H2O <=> 1-(5'-Phosphoribosyl)-5-formamido-4-imidazolecarboxamide (R01127, EC 3.5.4.10). Catalysed by phosphoribosylaminoimidazolecarboxamide formyltransferase / IMP cyclohydrolase: purH.

Histidine biosynthesis, PRPP => histidine (module M00026, complete in this genome):
1) 5-Phospho-alpha-D-ribose 1-diphosphate <=> 1-(5-Phospho-D-ribosyl)-ATP. 1-(5-Phospho-D-ribosyl)-ATP + Diphosphate <=> ATP + 5-Phospho-alpha-D-ribose 1-diphosphate (R01071, EC 2.4.2.17). Catalysed by ATP phosphoribosyltransferase: H3L93_03400.
2) 1-(5-Phospho-D-ribosyl)-ATP <=> Phosphoribosyl-AMP. Reaction R04035.
3) Phosphoribosyl-AMP <=> 5-(5-Phospho-D-ribosylaminoformimino)-1-(5-phosphoribosyl)-imidazole-4-carboxamide. Phosphoribosyl-AMP + H2O <=> 5-(5-Phospho-D-ribosylaminoformimino)-1-(5-phosphoribosyl)-imidazole-4-carboxamide (R04037, EC 3.5.4.19). Catalysed by phosphoribosyl-AMP cyclohydrolase: hisI (H3L93_04615).
4) 5-(5-Phospho-D-ribosylaminoformimino)-1-(5-phosphoribosyl)-imidazole-4-carboxamide <=> N-(5'-Phospho-D-1'-ribulosylformimino)-5-amino-1-(5''-phospho-D-ribosyl)-4-imidazolecarboxamide (R04640, EC 5.3.1.16). Catalysed by phosphoribosylformimino-5-aminoimidazole carboxamide ribotide isomerase: hisA (H3L93_06140).
5) N-(5'-Phospho-D-1'-ribulosylformimino)-5-amino-1-(5''-phospho-D-ribosyl)-4-imidazolecarboxamide <=> D-erythro-1-(Imidazol-4-yl)glycerol 3-phosphate. N-(5'-Phospho-D-1'-ribulosylformimino)-5-amino-1-(5''-phospho-D-ribosyl)-4-imidazolecarboxamide + L-Glutamine <=> D-erythro-1-(Imidazol-4-yl)glycerol 3-phosphate + 1-(5'-Phosphoribosyl)-5-amino-4-imidazolecarboxamide + L-Glutamate (R04558, EC 4.3.2.10). Catalysed by imidazole glycerol-phosphate synthase subunit HisF: hisF (H3L93_04600); imidazole glycerol-phosphate synthase subunit HisH: hisH (H3L93_06135).
6) D-erythro-1-(Imidazol-4-yl)glycerol 3-phosphate <=> 3-(Imidazol-4-yl)-2-oxopropyl phosphate. D-erythro-1-(Imidazol-4-yl)glycerol 3-phosphate <=> 3-(Imidazol-4-yl)-2-oxopropyl phosphate + H2O (R03457, EC 4.2.1.19). Catalysed by imidazoleglycerol-phosphate dehydratase: hisB (H3L93_06585).
7) 3-(Imidazol-4-yl)-2-oxopropyl phosphate <=> L-Histidinol phosphate. Reaction R03243.
8) L-Histidinol phosphate <=> L-Histidinol. Reaction R03013.
9) L-Histidinol <=> L-Histidinal. L-Histidinol + NAD+ <=> L-Histidinal + NADH + H+ (R03012, EC 1.1.1.23). Catalysed by histidinol dehydrogenase: hisD (H3L93_01710).
10) L-Histidinal <=> L-Histidine. L-Histidinal + H2O + NAD+ <=> L-Histidine + NADH + H+ (R01163, EC 1.1.1.23). Catalysed by histidinol dehydrogenase: hisD.

Lysine biosynthesis, succinyl-DAP pathway, aspartate => lysine (module M00016, complete in this genome):
1) L-Aspartate <=> 4-Phospho-L-aspartate. Reaction R00480.
2) 4-Phospho-L-aspartate <=> L-Aspartate 4-semialdehyde. L-Aspartate 4-semialdehyde + Orthophosphate + NADP+ <=> 4-Phospho-L-aspartate + NADPH + H+ (R02291, EC 1.2.1.11). Catalysed by aspartate-semialdehyde dehydrogenase: asd (H3L93_00465).
3) L-Aspartate 4-semialdehyde <=> (2S,4S)-4-Hydroxy-2,3,4,5-tetrahydrodipicolinate. Reaction R10147.
4) (2S,4S)-4-Hydroxy-2,3,4,5-tetrahydrodipicolinate <=> 2,3,4,5-Tetrahydrodipicolinate. 2,3,4,5-Tetrahydrodipicolinate + NAD+ + H2O <=> (2S,4S)-4-Hydroxy-2,3,4,5-tetrahydrodipicolinate + NADH + H+ (R04198, EC 1.17.1.8). Catalysed by 4-hydroxy-tetrahydrodipicolinate reductase: dapB (H3L93_09095). Alternatively: 2,3,4,5-Tetrahydrodipicolinate + NADP+ + H2O <=> (2S,4S)-4-Hydroxy-2,3,4,5-tetrahydrodipicolinate + NADPH + H+ (R04199, EC 1.17.1.8). Catalysed by 4-hydroxy-tetrahydrodipicolinate reductase: dapB.
5) 2,3,4,5-Tetrahydrodipicolinate <=> N-Succinyl-2-L-amino-6-oxoheptanedioate. Succinyl-CoA + 2,3,4,5-Tetrahydrodipicolinate + H2O <=> CoA + N-Succinyl-2-L-amino-6-oxoheptanedioate (R04365, EC 2.3.1.117). Catalysed by 2,3,4,5-tetrahydropyridine-2,6-dicarboxylate N-succinyltransferase: dapD (H3L93_01915).
6) N-Succinyl-2-L-amino-6-oxoheptanedioate <=> N-Succinyl-LL-2,6-diaminoheptanedioate. Reaction R04475.
7) N-Succinyl-LL-2,6-diaminoheptanedioate <=> LL-2,6-Diaminoheptanedioate. N-Succinyl-LL-2,6-diaminoheptanedioate + H2O <=> Succinate + LL-2,6-Diaminoheptanedioate (R02734, EC 3.5.1.18). Catalysed by succinyl-diaminopimelate desuccinylase: dapE (H3L93_03270).
8) LL-2,6-Diaminoheptanedioate <=> meso-2,6-Diaminoheptanedioate (R02735, EC 5.1.1.7). Catalysed by diaminopimelate epimerase: dapF (H3L93_02730).
9) meso-2,6-Diaminoheptanedioate <=> L-Lysine. meso-2,6-Diaminoheptanedioate <=> L-Lysine + CO2 (R00451, EC 4.1.1.20). Catalysed by diaminopimelate decarboxylase: lysA (H3L93_04725).

UDP-MurNAc biosynthesis, Fru-6P => UDP-MurNAc (module M00995, complete in this genome):
1) D-Fructose 6-phosphate <=> D-Glucosamine 6-phosphate. L-Glutamine + D-Fructose 6-phosphate <=> L-Glutamate + D-Glucosamine 6-phosphate (R00768, EC 2.6.1.16). Catalysed by glutamine---fructose-6-phosphate transaminase (isomerizing): glmS (H3L93_02510).
2) D-Glucosamine 6-phosphate <=> alpha-D-Glucosamine 1-phosphate. alpha-D-Glucosamine 1-phosphate <=> D-Glucosamine 6-phosphate (R02060, EC 5.4.2.10). Catalysed by phosphoglucosamine mutase: glmM (H3L93_05005).
3) alpha-D-Glucosamine 1-phosphate <=> N-Acetyl-alpha-D-glucosamine 1-phosphate. Acetyl-CoA + alpha-D-Glucosamine 1-phosphate <=> CoA + N-Acetyl-alpha-D-glucosamine 1-phosphate (R05332, EC 2.3.1.157). Catalysed by bifunctional UDP-N-acetylglucosamine pyrophosphorylase / glucosamine-1-phosphate N-acetyltransferase: glmU (H3L93_11925).
4) N-Acetyl-alpha-D-glucosamine 1-phosphate <=> UDP-N-acetyl-alpha-D-glucosamine. UTP + N-Acetyl-alpha-D-glucosamine 1-phosphate <=> Diphosphate + UDP-N-acetyl-alpha-D-glucosamine (R00416, EC 2.7.7.23). Catalysed by bifunctional UDP-N-acetylglucosamine pyrophosphorylase / glucosamine-1-phosphate N-acetyltransferase: glmU.
5) UDP-N-acetyl-alpha-D-glucosamine <=> UDP-N-acetyl-3-(1-carboxyvinyl)-D-glucosamine. Phosphoenolpyruvate + UDP-N-acetyl-alpha-D-glucosamine <=> UDP-N-acetyl-3-(1-carboxyvinyl)-D-glucosamine + Orthophosphate (R00660, EC 2.5.1.7). Catalysed by UDP-N-acetylglucosamine 1-carboxyvinyltransferase: murA (H3L93_12415).
6) UDP-N-acetyl-3-(1-carboxyvinyl)-D-glucosamine <=> UDP-N-acetylmuramate. UDP-N-acetylmuramate + NAD+ <=> UDP-N-acetyl-3-(1-carboxyvinyl)-D-glucosamine + NADH + H+ (R03191, EC 1.3.1.98). Catalysed by UDP-N-acetylmuramate dehydrogenase: murB (H3L93_08990). Alternatively: UDP-N-acetylmuramate + NADP+ <=> UDP-N-acetyl-3-(1-carboxyvinyl)-D-glucosamine + NADPH + H+ (R03192, EC 1.3.1.98). Catalysed by UDP-N-acetylmuramate dehydrogenase: murB.

Shikimate pathway, phosphoenolpyruvate + erythrose-4P => chorismate (module M00022, complete in this genome):
1) Phosphoenolpyruvate + D-Erythrose 4-phosphate <=> 2-Dehydro-3-deoxy-D-arabino-heptonate 7-phosphate. Phosphoenolpyruvate + D-Erythrose 4-phosphate + H2O <=> 2-Dehydro-3-deoxy-D-arabino-heptonate 7-phosphate + Orthophosphate (R01826, EC 2.5.1.54). Catalysed by 3-deoxy-7-phosphoheptulonate synthase: aroG (H3L93_11385).
2) 2-Dehydro-3-deoxy-D-arabino-heptonate 7-phosphate <=> 3-Dehydroquinate. 2-Dehydro-3-deoxy-D-arabino-heptonate 7-phosphate <=> 3-Dehydroquinate + Orthophosphate (R03083, EC 4.2.3.4). Catalysed by 3-dehydroquinate synthase: aroB (H3L93_02815).
3) 3-Dehydroquinate <=> 3-Dehydroshikimate. 3-Dehydroquinate <=> 3-Dehydroshikimate + H2O (R03084, EC 4.2.1.10). Catalysed by 3-dehydroquinate dehydratase II: aroQ (H3L93_11420).
4) 3-Dehydroshikimate <=> Shikimate. Shikimate + NADP+ <=> 3-Dehydroshikimate + NADPH + H+ (R02413, EC 1.1.1.25). Catalysed by shikimate dehydrogenase: aroE (H3L93_03420).
5) Shikimate <=> Shikimate 3-phosphate. Reaction R02412.
6) Shikimate 3-phosphate <=> 5-O-(1-Carboxyvinyl)-3-phosphoshikimate. Phosphoenolpyruvate + Shikimate 3-phosphate <=> Orthophosphate + 5-O-(1-Carboxyvinyl)-3-phosphoshikimate (R03460, EC 2.5.1.19). Catalysed by 3-phosphoshikimate 1-carboxyvinyltransferase: aroA (H3L93_09890).
7) 5-O-(1-Carboxyvinyl)-3-phosphoshikimate <=> Chorismate. 5-O-(1-Carboxyvinyl)-3-phosphoshikimate <=> Chorismate + Orthophosphate (R01714, EC 4.2.3.5). Catalysed by chorismate synthase: aroC (H3L93_05035).

Glycolysis, core module involving three-carbon compounds (module M00002, complete in this genome):
1) Glycerone phosphate <=> D-Glyceraldehyde 3-phosphate. D-Glyceraldehyde 3-phosphate <=> Glycerone phosphate (R01015, EC 5.3.1.1). Catalysed by triosephosphate isomerase (TIM): H3L93_10200.
2) D-Glyceraldehyde 3-phosphate <=> 3-Phospho-D-glyceroyl phosphate. D-Glyceraldehyde 3-phosphate + Orthophosphate + NAD+ <=> 3-Phospho-D-glyceroyl phosphate + NADH + H+ (R01061, EC 1.2.1.12). Catalysed by glyceraldehyde 3-phosphate dehydrogenase (phosphorylating): gap (H3L93_12115).
3) 3-Phospho-D-glyceroyl phosphate <=> 3-Phospho-D-glycerate. ATP + 3-Phospho-D-glycerate <=> ADP + 3-Phospho-D-glyceroyl phosphate (R01512, EC 2.7.2.3). Catalysed by phosphoglycerate kinase: H3L93_02095.
4) 3-Phospho-D-glycerate <=> 2-Phospho-D-glycerate. 2-Phospho-D-glycerate <=> 3-Phospho-D-glycerate (R01518, EC 5.4.2.11). Catalysed by 2,3-bisphosphoglycerate-dependent phosphoglycerate mutase: H3L93_12110.
5) 2-Phospho-D-glycerate <=> Phosphoenolpyruvate. 2-Phospho-D-glycerate <=> Phosphoenolpyruvate + H2O (R00658, EC 4.2.1.11). Catalysed by enolase 1/2/3: eno (H3L93_08245).
6) Phosphoenolpyruvate <=> Pyruvate. ATP + Pyruvate <=> ADP + Phosphoenolpyruvate (R00200, EC 2.7.1.40). Catalysed by pyruvate kinase: pyk (H3L93_00980).

ADP-LDmanHep biosynthesis, sedoheptulose-7P => ADP-LDmanHep (module M00064, complete in this genome):
1) Sedoheptulose 7-phosphate <=> D-glycero-beta-D-manno-Heptose 7-phosphate (R05645, EC 5.3.1.28). Catalysed by D-sedoheptulose 7-phosphate isomerase: H3L93_06220.
2) D-glycero-beta-D-manno-Heptose 7-phosphate <=> D-glycero-beta-D-manno-Heptose 1,7-bisphosphate. ATP + D-glycero-beta-D-manno-Heptose 7-phosphate <=> ADP + D-glycero-beta-D-manno-Heptose 1,7-bisphosphate (R05646, EC 2.7.1.167). Catalysed by D-glycero-beta-D-manno-heptose-7-phosphate kinase: rfaE1 (H3L93_01220).
3) D-glycero-beta-D-manno-Heptose 1,7-bisphosphate <=> D-glycero-beta-D-manno-Heptose 1-phosphate. D-glycero-beta-D-manno-Heptose 1,7-bisphosphate + H2O <=> D-glycero-beta-D-manno-Heptose 1-phosphate + Orthophosphate (R05647, EC 3.1.3.82). Catalysed by D-glycero-D-manno-heptose 1,7-bisphosphate phosphatase: gmhB (H3L93_03010).
4) D-glycero-beta-D-manno-Heptose 1-phosphate <=> ADP-D-glycero-beta-D-manno-heptose. Reaction R05644.
5) ADP-D-glycero-beta-D-manno-heptose <=> ADP-L-glycero-beta-D-manno-heptose (R05176, EC 5.1.3.20). Catalysed by ADP-L-glycero-D-manno-heptose 6-epimerase: rfaD (H3L93_01215).

Galactose degradation, Leloir pathway, galactose => alpha-D-glucose-1P (module M00632, complete in this genome):
1) D-Galactose <=> alpha-D-Galactose (R10619, EC 5.1.3.3). Catalysed by aldose 1-epimerase: H3L93_02770.
2) alpha-D-Galactose <=> alpha-D-Galactose 1-phosphate. ATP + alpha-D-Galactose <=> ADP + alpha-D-Galactose 1-phosphate (R01092, EC 2.7.1.6). Catalysed by galactokinase: galK (H3L93_08215).
3) alpha-D-Galactose 1-phosphate + UDP-glucose <=> UDP-alpha-D-galactose + D-Glucose 1-phosphate. UDP-glucose + alpha-D-Galactose 1-phosphate <=> D-Glucose 1-phosphate + UDP-alpha-D-galactose (R00955, EC 2.7.7.12). Catalysed by UDPglucose--hexose-1-phosphate uridylyltransferase: galT (H3L93_08205).
